One subsystem of Mergem of draft translated to metanetx (mergem v1.1.0) (natJimenez/eukaryo_methods), a genome-scale metabolic model of an organism or community that the file does not name: 3 reactions and 4 genes.
The model file names no subsystems; reactions are grouped by the subsystem or pathway that their identifiers have in BiGG, VMH, KEGG or MetaCyc, so a group may be only a fragment of its pathway.

reaction | equation | compartment | EC | gene rule | PMID
glucose-6-phosphate dehydrogenase | D-glucopyranose 6-phosphate + NADP+ => 6-phospho D-glucono-1,5-lactone + NADPH + H+ | cytosol | - | gp_EGW__ONE____ONE____THREE____EIGHT____ZERO______FOUR____SIX______ONE__ or gp_EGV__NINE____SIX____SIX____ZERO____SEVEN______FOUR____SIX______ONE__ | -
6-phosphogluconolactonase | 6-phospho D-glucono-1,5-lactone + H2O => H+ + D-gluconate 6-phosphate | cytosol | - | gp_EGV__NINE____SEVEN____FOUR____SEVEN____FIVE______FOUR____SIX______ONE__ or gp_EGV__NINE____SIX____SIX____ZERO____SEVEN______FOUR____SIX______ONE__ | -
6-phosphogluconate dehydrogenase, decarboxylating | D-gluconate 6-phosphate + NADP+ => D-ribulose 5-phosphate + NADPH + CO2 | cytosol | - | gp_EGW__ZERO____EIGHT____FOUR____ZERO____ONE______FOUR____SIX______ONE__ | -

Subsystem: pentose phosphate pathway (oxidative branch) I